One subsystem of EMBL GEMs Peptoniphilus senegalensis JC140 type strain JC140, a genome-scale metabolic model of Peptoniphilus senegalensis JC140 type strain JC140: 7 reactions and 6 genes.
The model file names no subsystems; reactions are grouped by the subsystem or pathway that their identifiers have in BiGG, VMH, KEGG or MetaCyc, so a group may be only a fragment of its pathway.

reaction | equation | compartment | EC | gene rule | PMID
Aspartate kinase | L-Aspartate + ATP ⇌ 4-Phospho-L-aspartate + ADP | cytosol | 2.7.2.4 | WP_019107820.1 | -
Aspartate-semialdehyde dehydrogenase | L-Aspartate 4-semialdehyde + NADP+ + Phosphate ⇌ 4-Phospho-L-aspartate + H+ + NADPH | cytosol | 1.2.1.11 | WP_019107821.1 | -
Diaminopimelate epimerase | LL-2,6-Diaminoheptanedioate ⇌ Meso-2,6-Diaminoheptanedioate | cytosol | 5.1.1.7 | - | -
Homoserine dehydrogenase (NADPH) | L-Homoserine + NADP+ ⇌ L-Aspartate 4-semialdehyde + H+ + NADPH | cytosol | 1.1.1.3 | WP_019107822.1 | -
Dihydrodipicolinate synthase | L-Aspartate 4-semialdehyde + Pyruvate → 2,3-Dihydrodipicolinate + H+ + 2 H2O | cytosol | - | WP_019108381.1 | -
Lysine decarboxylase | H+ + L-Lysine → 1,5-Diaminopentane + CO2 | cytosol | 4.1.1.18 | WP_019108532.1 | -
Threonine synthase | H2O + O-Phospho-L-homoserine → Phosphate + L-Threonine | cytosol | 4.2.3.1 | WP_019107823.1 | -

Genes: WP_019107821.1, WP_019107820.1, WP_019108381.1, WP_019107822.1, WP_019108532.1, WP_019107823.1

Subsystem: Threonine and Lysine Metabolism